Glutathione metabolism in Actinosynnema mirum DSM 43827
Subsystem of KBase model GCF_000023245.1, a genome-scale metabolic model of Actinosynnema mirum DSM 43827. It holds 3 reactions and 11 genes.
The model file names no subsystems; reactions are grouped by the subsystem or pathway that their identifiers have in BiGG, VMH, KEGG or MetaCyc, so a group may be only a fragment of its pathway.

reaction | equation | compartment | EC | gene rule | PMID
rxn00205_c0: Glutathione:hydrogen-peroxide oxidoreductase | H2O2 + 2 GSH → 2 H2O + Oxidized glutathione | cytosol | 1.11.1.9 | AMIR_RS30955 | -
rxn00350_c0: glutathione gamma-glutamylaminopeptidase | H2O + GSH ⇌ L-Glutamate + Cys-Gly | cytosol | 2.3.2.2, 3.4.19.13 | AMIR_RS00245 and AMIR_RS25940 | -
rxn00650_c0: L-cysteinylglycine dipeptidase | H2O + Cys-Gly ⇌ Glycine + L-Cysteine | cytosol | 3.4.11.1, 3.4.11.2, 3.4.11.23 | (AMIR_RS20825 and AMIR_RS29160 and AMIR_RS17150 and AMIR_RS32650) or (AMIR_RS06790 and AMIR_RS03955) or AMIR_RS26030 or AMIR_RS05730 | -

Genes: AMIR_RS20825, AMIR_RS29160, AMIR_RS17150, AMIR_RS32650, AMIR_RS06790, AMIR_RS03955, AMIR_RS26030, AMIR_RS05730, AMIR_RS30955, AMIR_RS00245, AMIR_RS25940